One subsystem of AGORA2 Streptococcus agalactiae MRI Z1 219, a genome-scale metabolic model of Streptococcus agalactiae MRI Z1 219, version 2.01: 23 reactions and 38 genes.

1. aldehyde dehydrogenase (aminoacetaldehyde, nad[c]), EC 1.2.1.3
   Aminoacetaldehyde + H2O + NAD+ ⇌ Glycine + 2 H+ + NADH  (cytosol)
   Genes: WP_000323650.1

2. acetate kinase, EC 2.7.2.1
   Acetate + ATP ⇌ Acetyl phosphate + ADP  (cytosol)
   Genes: WP_000047534.1 or SAG0167_RS115350

3. phosphotransacetylase, EC 2.3.1.8
   Acetyl-CoA + phosphate ⇌ Acetyl phosphate + CoA  (cytosol)
   Genes: WP_032455489.1 or SAG0167_RS117240

4. acetoin dehydrogenase, EC 1.1.1.5
   (R)-Acetoin + NAD+ → Diacetyl + H+ + NADH  (cytosol)
   Genes: SAG0167_RS115670

5. (R)-Acetoin racemase
   (R)-Acetoin ⇌ (S)-Acetoin  (cytosol)
   Genes: SAG0167_RS114120 or SAG0167_RS113920 or WP_000106178.1

6. alcohol dehydrogenase (glycerol), EC 1.1.1.1
   D-Glyceraldehyde + H+ + NADH ⇌ Glycerol + NAD+  (cytosol)
   Genes: SAG0167_RS116935 or SAG0167_RS116940 or QOR44_RS07990

7. S lactate acetaldehyde lyase formate forming
   L-lactate → Acetaldehyde + Formate  (cytosol)
   Genes: SAG0167_RS119235

8. acetaldehyde dehydrogenase (acetylating), EC 1.2.1.10
   Acetaldehyde + CoA + NAD+ ⇌ Acetyl-CoA + H+ + NADH  (cytosol)
   Genes: SAG0167_RS116935

9. Acetyl-CoA:carbon-dioxide ligase (ADP-forming), EC 6.4.1.2
   Acetyl-CoA + Carboxybiotin-carboxyl-carrier protein → Holocarboxylase (biotin covalent bound to Lys residue of apoC) + Malonyl-CoA  (cytosol)
   Genes: SAG0167_RS119140 and SAG0167_RS119145

10. L-Lactate dehydrogenase, irreversible
   2 Ferricytochrome c + L-lactate → 2 Ferrocytochrome C + 2 H+ + Pyruvate  (cytosol)
   Genes: SAG0167_RS113085 or WP_000197055.1 or QOR44_RS04470 or SAG0167_RS120100

11. 2-aceto-2-hydroxybutanoate synthase, EC 2.2.1.6
   2-Oxobutanoate + H+ + Pyruvate → (S)-2-Aceto-2-hydroxybutanoate + CO2  (cytosol)
   Genes: alsS

12. D-Lactate Dehydrogenase, EC 1.1.1.28
   D-lactate + NAD+ ⇌ H+ + NADH + Pyruvate  (cytosol)
   Genes: SAG0167_RS118130 or SAG0167_RS118130

13. pyruvate formate lyase, EC 2.3.1.54
   CoA + Pyruvate → Acetyl-CoA + Formate  (cytosol)
   Genes: (SAG0167_RS113805 or SAG0167_RS116780) or (SAG0167_RS116750 or SAG0167_RS111610)

14. L-Lactate dehydrogenase (ubiquinone), EC 1.1.2.3
   L-lactate + Ubiquinone-8 → Pyruvate + Ubiquinol-8  (cytosol)
   Genes: SAG0167_RS113085 or WP_000197055.1 or QOR44_RS04470 or SAG0167_RS120100

15. L-Lactate dehydrogenase (menaquinone), EC 1.1.2.3
   L-lactate + Menaquinone 8 → Menaquinol 8 + Pyruvate  (cytosol)
   Genes: WP_000197055.1 or SAG0167_RS113085 or SAG0167_RS120100 or QOR44_RS04470

16. Malic Enzyme (NADP), EC 1.1.1.40
   L-malate + NADP+ → CO2 + NADPH + Pyruvate  (cytosol)
   Genes: SAG0167_RS114515

17. phosphoenolpyruvate carboxylase, reversible, EC 4.1.1.31
   H+ + Oxaloacetate + phosphate ⇌ CO2 + H2O + Phosphoenolpyruvate  (cytosol)
   Genes: WP_000019267.1 or SAG0167_RS118440

18. Dihydroxyacetone phosphotransferase, EC 2.7.1.121
   glycerone + Phosphoenolpyruvate → Dihydroxyacetone phosphate + Pyruvate  (cytosol)
   Genes: SAG0167_RS113465 or SAG0167_RS113465 or SAG0167_RS113460 or SAG0167_RS113455

19. Pyrophosphate:acetate phosphotransferase
   Acetate + Diphosphate → Acetyl phosphate + phosphate  (cytosol)
   Genes: WP_000237846.1 or SAG0167_RS119810 or arcC or SAG0167_RS119505

20. D-Lactate dehydrogenase irreversible, EC 1.1.2.4, 1.1.2.5
   2 Ferricytochrome c + D-lactate → 2 Ferrocytochrome C + 2 H+ + Pyruvate  (cytosol)
   Genes: SAG0167_RS118130

21. Hydroxyacylglutathione Hydrolase, EC 3.1.2.6
   H2O + (R)-S-lactoylglutathionate(1-) → Reduced glutathione + H+ + D-lactate  (cytosol)
   Genes: SAG0167_RS115675

22. Lactoylglutathione Lyase, EC 4.4.1.5
   Reduced glutathione + methylglyoxal → (R)-S-lactoylglutathionate(1-)  (cytosol)
   Genes: SAG0167_RS111230 or gloA

23. D-lactate dehydrogenase, EC 1.1.2.4
   D-lactate + Ubiquinone-8 → Pyruvate + Ubiquinol-8  (cytosol)
   Genes: SAG0167_RS118130

Subsystem: Pyruvate metabolism